Alanine, aspartate and glutamate metabolism in Rhodococcus equi (strain 103S)
Subsystem of Path2Models BMID000000141792, a genome-scale metabolic model of Rhodococcus equi (strain 103S). It holds 32 reactions and 74 genes.
The model assigns no subsystems; reactions are grouped by the KEGG pathway of their KEGG reaction, so a group may be only a fragment of its pathway. Arrows are two-way because the pipeline did not curate directions.

reaction | equation | compartment | EC | gene rule | PMID
5-phosphoribosylamine:diphosphate phospho-alpha-D-ribosyltransferase (glutamate-amidating) | H2O + L-glutamine zwitterion + 5-phosphoribosyl diphosphate <-> diphosphate(3-) + 5-phosphonato-D-ribosylaminium(1-) + L-glutamate | intracellular | 2.4.2.14 | REQ_08400 or MetaCyc_GHKP_811_MONOMER | -
hydrogen-carbonate:L-glutamine amido-ligase (ADP-forming, carbamate-phosphorylating) | H2O + 2 ATP + L-glutamine zwitterion + bicarbonate <-> 2 H(+) + carbamoyl phosphate(2-) + 2 ADP + L-glutamate + phosphate | intracellular | 6.3.5.5 | REQ_21670 or REQ_21680 or MetaCyc_GHKP_2093_MONOMER or MetaCyc_GHKP_2094_MONOMER | -
carbamoyl-phosphate:L-aspartate carbamoyltransferase | H(+) + N-carbamoyl-L-aspartate(2-) + phosphate <-> carbamoyl phosphate(2-) + L-aspartate(1-) | intracellular | 2.1.3.2 | REQ_21640 or MetaCyc_GHKP_2090_MONOMER | -
IMP:L-aspartate ligase (GDP-forming) | H(+) + IMP(2-) + L-aspartate(1-) + GTP <-> 2 H(+) + GDP(2-) + N(6)-(1,2-dicarboxylatoethyl)-AMP(4-) + phosphate | intracellular | 6.3.4.4 | REQ_39590 or MetaCyc_GHKP_3838_MONOMER | -
N6-(1,2-dicarboxyethyl)AMP AMP-lyase (fumarate-forming) | AMP + fumarate(2-) <-> N(6)-(1,2-dicarboxylatoethyl)-AMP(4-) | intracellular | 4.3.2.2 | REQ_07890 or MetaCyc_GHKP_760_MONOMER | -
L-aspartate:L-glutamine amido-ligase (AMP-forming) | H2O + ATP + L-glutamine zwitterion + L-aspartate(1-) <-> H(+) + diphosphate(3-) + AMP + L-asparagine zwitterion + L-glutamate | intracellular | 6.3.5.4 | REQ_04640 or REQ_28300 or REQ_00440 or REQ_00450 or REQ_25330 or REQ_25340 or MetaCyc_GHKP_443_MONOMER or MetaCyc_GHKP_2727_MONOMER | -
L-aspartate:ammonia ligase (AMP-forming) | H(+) + diphosphate(3-) + AMP + L-asparagine zwitterion <-> NH4(+) + ATP + L-aspartate(1-) | intracellular | 6.3.1.1, 6.3.5.4 | REQ_04640 or REQ_28300 or MetaCyc_GHKP_443_MONOMER or MetaCyc_GHKP_2727_MONOMER | -
L-Aspartic acid:oxygen oxidoreductase (deaminating) | H2O + dioxygen + L-aspartate(1-) <-> NH4(+) + hydrogen peroxide + oxaloacetate | intracellular | 1.4.3.15, 1.4.3.16, 1.4.3.2 | REQ_26970 | -
L-Alanine:NAD+ oxidoreductase (deaminating) | H2O + L-alanine zwitterion + NAD(+) <-> H(+) + NADH(2-) + NH4(+) + pyruvate | intracellular | 1.4.1.1 | REQ_31790 or REQ_40510 or MetaCyc_GHKP_3070_MONOMER | -
Succinate-semialdehyde:NAD+ oxidoreductase | 2 H(+) + NADH(2-) + succinate(2-) <-> 4-oxobutanoate + H2O + NAD(+) | intracellular | 1.2.1.16, 1.2.1.24 | REQ_01020 or REQ_11300 or REQ_18860 or REQ_25060 or REQ_45830 | -
L-glutamate:NAD+ oxidoreductase (transaminating) | H(+) + NADH(2-) + 2-oxoglutarate + L-glutamine zwitterion <-> NAD(+) + 2 L-glutamate | intracellular | 1.4.1.14 | REQ_00440 or REQ_00450 or REQ_25330 or REQ_25340 or REQ_30320 or REQ_30510 or REQ_41910 or REQ_04640 or REQ_28300 or MetaCyc_GHKP_46_MONOMER or MetaCyc_GHKP_47_MONOMER or MetaCyc_GHKP_2447_MONOMER or MetaCyc_GHKP_2448_MONOMER | -
L-Alanine:2-oxoglutarate aminotransferase | pyruvate + L-glutamate <-> 2-oxoglutarate + L-alanine zwitterion | intracellular | 2.6.1.2 | REQ_40510 or REQ_31790 | -
L-Glutamate:NADP+ oxidoreductase (transaminating) | H(+) + 2-oxoglutarate + L-glutamine zwitterion + NADPH <-> NADP(+) + 2 L-glutamate | intracellular | 1.4.1.13 | REQ_00440 or REQ_00450 or REQ_25330 or REQ_25340 or REQ_30320 or REQ_30510 or REQ_41910 or REQ_04640 or REQ_28300 or MetaCyc_GHKP_46_MONOMER or MetaCyc_GHKP_47_MONOMER or MetaCyc_GHKP_2447_MONOMER or MetaCyc_GHKP_2448_MONOMER | -
L-glutamate:NAD+ oxidoreductase (deaminating) | H2O + NAD(+) + L-glutamate <-> H(+) + NADH(2-) + NH4(+) + 2-oxoglutarate | intracellular | 1.4.1.2, 1.4.1.3, 1.4.1.4 | REQ_30320 or REQ_41910 or REQ_30510 or REQ_00440 or REQ_00450 or REQ_25330 or REQ_25340 | -
L-Glutamate:NADP+ oxidoreductase (deaminating) | H2O + NADP(+) + L-glutamate <-> H(+) + NH4(+) + 2-oxoglutarate + NADPH | intracellular | 1.4.1.13, 1.4.1.2, 1.4.1.3, 1.4.1.4 | REQ_30510 or REQ_00440 or REQ_00450 or REQ_25330 or REQ_25340 or REQ_30320 or REQ_41910 or MetaCyc_GHKP_2927_MONOMER or MetaCyc_GHKP_2946_MONOMER or MetaCyc_GHKP_4055_MONOMER or MetaCyc_GHKP_46_MONOMER or MetaCyc_GHKP_47_MONOMER or MetaCyc_GHKP_2447_MONOMER or MetaCyc_GHKP_2448_MONOMER | -
4-aminobutanoate:2-oxoglutarate aminotransferase | 4-oxobutanoate + L-glutamate <-> 4-aminobutanoate + 2-oxoglutarate | intracellular | 2.6.1.19 | REQ_17770 or MetaCyc_GHKP_1713_MONOMER | -
L-glutamate 1-carboxy-lyase (4-aminobutanoate-forming) | H(+) + L-glutamate <-> CO(2) + 4-aminobutanoate | intracellular | 4.1.1.15, 4.1.1.19 | REQ_47100 or MetaCyc_GHKP_567_MONOMER or MetaCyc_GHKP_4548_MONOMER | -
4-aminobutyrate transaminase (pyruvate dependent) | 4-oxobutanoate + L-alanine zwitterion <-> 4-aminobutanoate + pyruvate | intracellular | 2.6.1.-, 2.6.1.96 | REQ_17770 | -
L-Alanine:glyoxylate aminotransferase | pyruvate + glycine <-> L-alanine zwitterion + glyoxylate | intracellular | 2.6.1.44 | REQ_31790 or REQ_40510 | -
L-alanine:oxaloacetate aminotransferase | pyruvate + L-aspartate(1-) <-> L-alanine zwitterion + oxaloacetate | intracellular | 2.6.1.12 | REQ_31790 or REQ_40510 | -
L-Aspartate:2-oxoglutarate aminotransferase | oxaloacetate + L-glutamate <-> 2-oxoglutarate + L-aspartate(1-) | intracellular | 2.6.1.1 | REQ_40510 | -
L-Citrulline:L-aspartate ligase (AMP-forming) | H(+) + diphosphate(3-) + AMP + (N(omega)-L-arginino)succinate(1-) <-> L-citrulline zwitterion + ATP + L-aspartate(1-) | intracellular | 6.3.4.5 | REQ_24830 or MetaCyc_GHKP_2399_MONOMER | -
L-Asparagine amidohydrolase | NH4(+) + L-aspartate(1-) <-> L-asparagine zwitterion + H2O | intracellular | 3.5.1.1, 3.5.1.38, 3.5.5.4 | REQ_04640 or REQ_28300 or MetaCyc_GHKP_813_MONOMER | -
aspartate racemase | D-aspartate(1-) <-> L-aspartate(1-) | intracellular | 5.1.1.13 | MetaCyc_GHKP_72_MONOMER | -
Carbon-dioxide:ammonia ligase (ADP-forming,carbamate-phosphorylating) | 3 H(+) + carbamoyl phosphate(2-) + 2 ADP + phosphate <-> CO(2) + NH4(+) + H2O + 2 ATP | intracellular | 6.3.4.16 | MetaCyc_GHKP_2093_MONOMER or MetaCyc_GHKP_2094_MONOMER | -
L-Glutamate:ammonia ligase (ADP-forming) | H(+) + L-glutamine zwitterion + ADP + phosphate <-> NH4(+) + ATP + L-glutamate | intracellular | 6.3.1.2 | REQ_28480 or REQ_28630 or REQ_39480 or REQ_42780 or REQ_45740 or REQ_20460 or MetaCyc_GHKP_2745_MONOMER or MetaCyc_GHKP_2760_MONOMER or MetaCyc_GHKP_3827_MONOMER or MetaCyc_GHKP_4140_MONOMER or MetaCyc_GHKP_4427_MONOMER | -
L-Glutamine amidohydrolase | H2O + L-glutamine zwitterion <-> NH4(+) + L-glutamate | intracellular | 1.4.1.13, 1.4.7.1, 3.5.1.2, 3.5.1.38, 4.3.3.6, 6.3.5.4, 6.3.5.5 | REQ_20460 or REQ_28480 or REQ_28630 or REQ_39480 or REQ_42780 or REQ_45740 or MetaCyc_GHKP_46_MONOMER or MetaCyc_GHKP_47_MONOMER or MetaCyc_GHKP_320_MONOMER or MetaCyc_GHKP_443_MONOMER or MetaCyc_GHKP_953_MONOMER or MetaCyc_GHKP_1276_MONOMER or MetaCyc_GHKP_1971_MONOMER or MetaCyc_GHKP_2093_MONOMER or MetaCyc_GHKP_2094_MONOMER or MetaCyc_GHKP_2447_MONOMER or MetaCyc_GHKP_2448_MONOMER or MetaCyc_GHKP_2727_MONOMER or MetaCyc_GHKP_3029_MONOMER or MetaCyc_GHKP_3478_MONOMER or MetaCyc_GHKP_3830_MONOMER | -
(S)-1-pyrroline-5-carboxylate:NAD+ oxidoreductase | 2 H2O + (S)-1-pyrroline-5-carboxylate + NAD(+) <-> H(+) + NADH(2-) + L-glutamate | intracellular | 1.5.1.-, 1.5.1.12 | REQ_14220 | -
(S)-1-pyrroline-5-carboxylate:NADP+ oxidoreductase | 2 H2O + (S)-1-pyrroline-5-carboxylate + NADP(+) <-> H(+) + NADPH + L-glutamate | intracellular | 1.5.1.12 | REQ_14220 or MetaCyc_GHKP_1366_MONOMER | -
L-glutamine:D-fructose-6-phosphate isomerase (deaminating) | L-glutamine zwitterion + beta-D-fructofuranose 6-phosphate(2-) <-> 2-ammonio-2-deoxy-D-glucopyranose 6-phosphate(1-) + L-glutamate | intracellular | 2.6.1.16 | REQ_35360 or REQ_15790 or MetaCyc_GHKP_3417_MONOMER | -
Succinate-semialdehyde:NADP+ oxidoreductase | 2 H(+) + succinate(2-) + NADPH <-> 4-oxobutanoate + H2O + NADP(+) | intracellular | 1.2.1.16, 1.2.1.79 | REQ_01020 or REQ_11300 or REQ_18860 or REQ_25060 or REQ_45830 or MetaCyc_GHKP_1090_MONOMER | -
2-(Nomega-L-arginino)succinate arginine-lyase (fumarate-forming) | L-argininium(1+) + fumarate(2-) <-> (N(omega)-L-arginino)succinate(1-) | intracellular | 4.3.2.1 | REQ_24820 or MetaCyc_GHKP_2398_MONOMER | -

Genes: REQ_08400, MetaCyc_GHKP_811_MONOMER, REQ_07890, MetaCyc_GHKP_760_MONOMER, REQ_39590, MetaCyc_GHKP_3838_MONOMER, REQ_21670, REQ_21680, MetaCyc_GHKP_2093_MONOMER, MetaCyc_GHKP_2094_MONOMER, REQ_21640, MetaCyc_GHKP_2090_MONOMER, REQ_04640, REQ_28300, REQ_00440, REQ_00450, REQ_25330, REQ_25340, MetaCyc_GHKP_443_MONOMER, MetaCyc_GHKP_2727_MONOMER, REQ_26970, REQ_24830, MetaCyc_GHKP_2399_MONOMER, REQ_24820, MetaCyc_GHKP_2398_MONOMER, REQ_40510, REQ_31790, MetaCyc_GHKP_3070_MONOMER, REQ_01020, REQ_11300, REQ_18860, REQ_25060, REQ_45830, MetaCyc_GHKP_1090_MONOMER, REQ_30320, REQ_30510, REQ_41910, MetaCyc_GHKP_46_MONOMER, MetaCyc_GHKP_47_MONOMER, MetaCyc_GHKP_2447_MONOMER, MetaCyc_GHKP_2448_MONOMER, MetaCyc_GHKP_2927_MONOMER, MetaCyc_GHKP_2946_MONOMER, MetaCyc_GHKP_4055_MONOMER, REQ_17770, MetaCyc_GHKP_1713_MONOMER, REQ_47100, MetaCyc_GHKP_567_MONOMER, MetaCyc_GHKP_4548_MONOMER, REQ_28480, REQ_28630, REQ_39480, REQ_42780, REQ_45740, REQ_20460, MetaCyc_GHKP_2745_MONOMER, MetaCyc_GHKP_2760_MONOMER, MetaCyc_GHKP_3827_MONOMER, MetaCyc_GHKP_4140_MONOMER, MetaCyc_GHKP_4427_MONOMER, MetaCyc_GHKP_320_MONOMER, MetaCyc_GHKP_953_MONOMER, MetaCyc_GHKP_1276_MONOMER, MetaCyc_GHKP_1971_MONOMER, MetaCyc_GHKP_3029_MONOMER, MetaCyc_GHKP_3478_MONOMER, MetaCyc_GHKP_3830_MONOMER, REQ_14220, MetaCyc_GHKP_1366_MONOMER, REQ_35360, REQ_15790, MetaCyc_GHKP_3417_MONOMER, MetaCyc_GHKP_813_MONOMER, MetaCyc_GHKP_72_MONOMER